One subsystem of Path2Models BMID000000140724, a genome-scale metabolic model of Bacillus amyloliquefaciens subsp. plantarum CAU B946: 7 reactions and 12 genes.
The model assigns no subsystems; reactions are grouped by the KEGG pathway of their KEGG reaction, so a group may be only a fragment of its pathway. Arrows are two-way because the pipeline did not curate directions.

reaction | equation | compartment | EC | gene rule | PMID
L-Glutamine amidohydrolase | H2O + L-glutamine zwitterion ⇌ NH4(+) + L-glutamate | intracellular | 1.4.1.13, 1.4.7.1, 3.5.1.2, 3.5.1.38, 4.3.3.6, 6.3.5.4, 6.3.5.5 | BACAU_0222 or BACAU_1440 or BACAU_1700 | -
L-glutamate:NAD+ oxidoreductase (deaminating) | H2O + NAD(+) + L-glutamate ⇌ H(+) + NADH(2-) + NH4(+) + 2-oxoglutarate | intracellular | 1.4.1.2, 1.4.1.3, 1.4.1.4 | BACAU_2120 or BACAU_3528 or BACAU_0940 or BACAU_1865 or BACAU_1866 or BACAU_2060 | -
L-Glutamate:NADP+ oxidoreductase (deaminating) | H2O + NADP(+) + L-glutamate ⇌ H(+) + NH4(+) + 2-oxoglutarate + NADPH | intracellular | 1.4.1.13, 1.4.1.2, 1.4.1.3, 1.4.1.4 | BACAU_0940 or BACAU_1865 or BACAU_1866 or BACAU_2060 or BACAU_2120 or BACAU_3528 | -
D-Glutamine amidohydrolase | NH4(+) + D-glutamate ⇌ D-glutamine + H2O | intracellular | 3.5.1.2, 3.5.1.35, 3.5.1.38 | BACAU_0222 or BACAU_1440 | -
glutamate racemase | L-glutamate ⇌ D-glutamate | intracellular | 5.1.1.3 | BACAU_2562 | -
UDP-N-acetylmuramoyl-L-alanine:D-glutamate ligase(ADP-forming) | H(+) + ADP + phosphate + UDP-N-acetylmuramoyl-L-alanyl-D-glutamate(4-) ⇌ UDP-N-acetylmuramoyl-L-alaninate(3-) + ATP + D-glutamate | intracellular | 6.3.2.9 | BACAU_1477 | -
UDP-N-acetylmuramate:L-alanine ligase (ADP-forming) | H(+) + UDP-N-acetylmuramoyl-L-alaninate(3-) + ADP + phosphate ⇌ ATP + L-alanine zwitterion + UDP-N-acetyl-alpha-D-muramate | intracellular | 6.3.2.8 | BACAU_2707 | -

Genes: BACAU_2120, BACAU_3528, BACAU_0940, BACAU_1865, BACAU_1866, BACAU_2060, BACAU_0222, BACAU_1440, BACAU_1700, BACAU_2707, BACAU_1477, BACAU_2562

Subsystem: D-Glutamine and D-glutamate metabolism